One subsystem of Oscillatoria_sp__PCC_10802_net_KBase_model (jackmeersman/ComputationalBiologyResearch), a genome-scale metabolic model of Kamptonema formosum PCC 10802: 7 reactions and 5 genes.
The model file names no subsystems; reactions are grouped by the subsystem or pathway that their identifiers have in BiGG, VMH, KEGG or MetaCyc, so a group may be only a fragment of its pathway.

1. UDP N acetylmuramoyl L alanyl D glutamate L lysine gamma ligase ADP forming, EC 6.3.2.7
   ATP + L-Lysine + UDP-N-acetylmuramoyl-L-alanyl-D-glutamate ⇌ ADP + Phosphate + H+ + UDP-N-acetylmuramoyl-L-alanyl-D-glutamyl-L-lysine  (cytosol_0)
   Genes: kb|g.30872.CDS.6799

2. Undecaprenyl-diphosphate phosphohydrolase, EC 3.6.1.27
   H2O + Bactoprenyl diphosphate → Phosphate + 2 H+ + Undecaprenylphosphate  (cytosol_0)
   Genes: kb|g.30872.CDS.3388

3. UDPMurAcoyl L Ala D gamma Glu L Lys D Ala D Ala undecaprenyl phosphate phospho N acetylmuramoyl pentapeptide transferase, EC 2.7.8.13
   Undecaprenylphosphate + UDPMurAc(oyl-L-Ala-D-gamma-Glu-L-Lys-D-Ala-D-Ala) ⇌ UMP + MurAc(oyl-L-Ala-D-gamma-Glu-L-Lys-D-Ala-D-Ala)-diphospho- undecaprenol  (cytosol_0)
   Genes: kb|g.30872.CDS.4957

4. UDP N acetylmuramoyl L alanyl gamma D glutamyl meso 2 6 diaminopimeloyl D alanyl D alanine undecaprenyl phosphate phospho N acetylmuramoyl pentapeptide transferase, EC 2.7.8.13
   Undecaprenylphosphate + UDP-N-acetylmuramoyl-L-alanyl-D-glutamyl-6-carboxy-L-lysyl-D-alanyl- D-alanine ⇌ UMP + Undecaprenyl-diphospho-N-acetylmuramoyl-L-alanyl-D-glutamyl-meso-2-6-diaminopimeloyl-D-alanyl-D-alanine  (cytosol_0)
   Genes: kb|g.30872.CDS.4957

5. UDP N acetyl D glucosamine undecaprenyl diphospho N acetylmuramoyl L alanyl gamma D glutamyl meso 2 6 diaminopimeloyl D alanyl D alanine 4 beta N acetylglucosaminlytransferase, EC 2.4.1.227
   UDP-N-acetylglucosamine + Undecaprenyl-diphospho-N-acetylmuramoyl-L-alanyl-D-glutamyl-meso-2-6-diaminopimeloyl-D-alanyl-D-alanine ⇌ UDP + Undecaprenyl-diphospho-N-acetylmuramoyl--N-acetylglucosamine-L-ala-D-glu-meso-2-6-diaminopimeloyl-D-ala-D-ala  (cytosol_0)
   Genes: kb|g.30872.CDS.2390

6. UDP N acetyl D glucosamine N acetyl alpha D muramyloyl L Ala gamma D Glu L Lys D Ala D Ala diphosphoundecaprenol 4 beta N acetylglucosaminlytransferase, EC 2.4.1.227
   UDP-N-acetylglucosamine + MurAc(oyl-L-Ala-D-gamma-Glu-L-Lys-D-Ala-D-Ala)-diphospho- undecaprenol ⇌ UDP + Undecaprenyl-diphospho-N-acetylmuramoyl-(N-acetylglucosamine)-L-alanyl-gamma-D-glutamyl-L-lysyl-D-alanyl-D-alanine  (cytosol_0)
   Genes: kb|g.30872.CDS.2390

7. Undecaprenyl diphospho N acetylmuramoyl N acetylglucosamine L alanyl gamma D glutamyl L lysyl D alanyl D alanine ammonia ligase ADP forming, EC 6.3.5.-
   ATP + NH3 + Undecaprenyl-diphospho-N-acetylmuramoyl-(N-acetylglucosamine)-L-alanyl-gamma-D-glutamyl-L-lysyl-D-alanyl-D-alanine → ADP + Phosphate + H+ + Undecaprenyl-diphospho-N-acetylmuramoyl-(N-acetylglucosamine)-L-alanyl-D-isoglutaminyl-L-lysyl-D-alanyl-D-alanine  (cytosol_0)
   Genes: kb|g.30872.CDS.4995

Subsystem: Peptidoglycan biosynthesis